simulation_71 (FioSysBio/findtargetsweb): D-Glutamine and D-glutamate metabolism
Organism: Pseudomonas aeruginosa PAO1
4 reactions and 3 genes.
The model file names no subsystems; reactions are grouped by the subsystem or pathway that their identifiers have in BiGG, VMH, KEGG or MetaCyc, so a group may be only a fragment of its pathway.

reaction | equation | compartment | EC | gene rule | PMID
rxn02286: UDP-N-acetylmuramoyl-L-alanine synthetase | ATP + L-Alanine + UDP-MurNAc → ADP + Phosphate + H+ + UDP-N-acetylmuramoyl-L-alanine | cytoplasm | 6.3.2.8 | murC | -
rxn02008: UDP-N-acetylmuramoyl-L-alanyl-D-glutamate synthetase | ATP + D-Glutamate + UDP-N-acetylmuramoyl-L-alanine → ADP + Phosphate + H+ + UDP-N-acetylmuramoyl-L-alanyl-D-glutamate | cytoplasm | 6.3.2.9 | murD | -
rxn00193: glutamate racemase | L-Glutamate → D-Glutamate | cytoplasm | 5.1.1.3 | murI | -
rxn00193_REV: glutamate racemase | D-Glutamate → L-Glutamate | cytoplasm | 5.1.1.3 | murI | -

Genes: murC, murD, murI